PS_utrecht_gapfilled_RCH2-N-Acetyl-D-glucosamine (NJPBioInfoProjects/bf768_final_project_psimiae_database): Cysteine and methionine metabolism
Organism: an organism or community that the file does not name
4 reactions.
The model file names no subsystems; reactions are grouped by the subsystem or pathway that their identifiers have in BiGG, VMH, KEGG or MetaCyc, so a group may be only a fragment of its pathway.

1. 5-Methyltetrahydropteroyltri-L-glutamate:L-homocysteine S-methyltransferase (rxn03052_c0), EC 2.1.1.14
   Homocysteine + 5-Methyltetrahydropteroyltri-L-glutamate => L-Methionine + Tetrahydropteroyltri-L-glutamate  (cytosol)
   Rhea 21199; KEGG R04405; MetaNetX MNXR138611, MNXR101555

2. ATP:L-methionine S-adenosyltransferase (rxn00126_c0), EC 2.5.1.6
   H2O + L-Methionine + ATP => S-Adenosyl-L-methionine + Phosphate + PPi + H+  (cytosol)
   Rhea 21083, 21081; KEGG R00177; MetaNetX MNXR101407

3. L-Cysteine hydrogen-sulfide-lyase (deaminating; pyruvate-forming) (rxn00566_c0), EC 4.4.1.1, 4.4.1.8, 4.1.99.1, 4.4.1.28
   Pyruvate + NH3 + H+ + H2S => H2O + L-Cysteine  (cytosol)
   Rhea 24934, 24932; KEGG R00782; MetaNetX MNXR96994

4. L-Serine hydro-lyase (deaminating) (rxn00426_c0), EC 4.3.1.17
   H2O + Dehydroalanine => L-Serine  (cytosol)
   Rhea 40664, 40666; KEGG R00590; MetaNetX MNXR104344